One subsystem of Generic genome-scale metabolic model of Homo sapiens (QuantitativeBiology/ai-hackathon-humangem), a genome-scale metabolic model of Homo sapiens: 35 reactions and 18 genes.

1. albumin (albumin)
   albumin + 608 ATP + 1216 H2O => 608 ADP + 63 alanine + 27 arginine + 17 asparagine + 36 aspartate + 35 cysteine + 62 glutamate + 20 glutamine + 13 glycine + 619 H+ + 16 histidine + 9 isoleucine + 64 leucine + 60 lysine + 7 methionine + 35 phenylalanine + 608 Pi + 24 proline + 28 serine + 29 threonine + 2 tryptophan + 19 tyrosine + 43 valine  (cytosol)
   Genes: ALB

2. albumin phosphorylation
   albumin + 608 ATP + 1216 H2O => 608 ADP + 63 alanine + 27 arginine + 17 asparagine + 36 aspartate + 35 cysteine + 62 glutamate + 20 glutamine + 13 glycine + 619 H+ + 16 histidine + 9 isoleucine + 64 leucine + 60 lysine + 7 methionine + 35 phenylalanine + 608 Pi + 24 proline + 28 serine + 29 threonine + 2 tryptophan + 19 tyrosine + 43 valine  (lysosome)
   Genes: CTSA or CTSG or LGMN or CTSZ or CTSH or CTSC or CTSD or CTSL or CTSV or CTSK or CTSS or CTSB or TPP1 or CTSW or CTSF or CTSE or CTSO

3. antichymotrypsin phosphorylation
   antichymotrypsin + 422 ATP + 844 H2O => 422 ADP + 34 alanine + 16 arginine + 19 asparagine + 25 aspartate + 3 cysteine + 29 glutamate + 17 glutamine + 16 glycine + 434 H+ + 9 histidine + 20 isoleucine + 59 leucine + 26 lysine + 14 methionine + 25 phenylalanine + 422 Pi + 16 proline + 30 serine + 29 threonine + 3 tryptophan + 9 tyrosine + 24 valine  (cytosol)

4. antichymotrypsin phosphorylation
   antichymotrypsin + 422 ATP + 844 H2O => 422 ADP + 34 alanine + 16 arginine + 19 asparagine + 25 aspartate + 3 cysteine + 29 glutamate + 17 glutamine + 16 glycine + 434 H+ + 9 histidine + 20 isoleucine + 59 leucine + 26 lysine + 14 methionine + 25 phenylalanine + 422 Pi + 16 proline + 30 serine + 29 threonine + 3 tryptophan + 9 tyrosine + 24 valine  (lysosome)
   Genes: CTSA or CTSG or LGMN or CTSZ or CTSH or CTSC or CTSD or CTSL or CTSV or CTSK or CTSS or CTSB or TPP1 or CTSW or CTSF or CTSE or CTSO

5. antitrypsin phosphorylation
   antitrypsin + 417 ATP + 834 H2O => 417 ADP + 26 alanine + 7 arginine + 19 asparagine + 24 aspartate + 3 cysteine + 32 glutamate + 18 glutamine + 24 glycine + 432 H+ + 13 histidine + 20 isoleucine + 51 leucine + 34 lysine + 10 methionine + 27 phenylalanine + 417 Pi + 19 proline + 25 serine + 30 threonine + 3 tryptophan + 6 tyrosine + 27 valine  (cytosol)

6. antitrypsin phosphorylation
   antitrypsin + 417 ATP + 834 H2O => 417 ADP + 26 alanine + 7 arginine + 19 asparagine + 24 aspartate + 3 cysteine + 32 glutamate + 18 glutamine + 24 glycine + 432 H+ + 13 histidine + 20 isoleucine + 51 leucine + 34 lysine + 10 methionine + 27 phenylalanine + 417 Pi + 19 proline + 25 serine + 30 threonine + 3 tryptophan + 6 tyrosine + 27 valine  (lysosome)
   Genes: CTSA or CTSG or LGMN or CTSZ or CTSH or CTSC or CTSD or CTSL or CTSV or CTSK or CTSS or CTSB or TPP1 or CTSW or CTSF or CTSE or CTSO

7. apoB100 phosphorylation
   apoB100 + 4560 ATP + 9120 H2O => 4560 ADP + 275 alanine + 150 arginine + 247 asparagine + 233 aspartate + 25 cysteine + 298 glutamate + 230 glutamine + 207 glycine + 4584 H+ + 115 histidine + 285 isoleucine + 533 leucine + 357 lysine + 79 methionine + 224 phenylalanine + 4560 Pi + 171 proline + 392 serine + 300 threonine + 37 tryptophan + 151 tyrosine + 252 valine  (cytosol)

8. apoB100 phosphorylation
   apoB100 + 4560 ATP + 9120 H2O => 4560 ADP + 275 alanine + 150 arginine + 247 asparagine + 233 aspartate + 25 cysteine + 298 glutamate + 230 glutamine + 207 glycine + 4584 H+ + 115 histidine + 285 isoleucine + 533 leucine + 357 lysine + 79 methionine + 224 phenylalanine + 4560 Pi + 171 proline + 392 serine + 300 threonine + 37 tryptophan + 151 tyrosine + 252 valine  (lysosome)
   Genes: CTSA or CTSG or LGMN or CTSZ or CTSH or CTSC or CTSD or CTSL or CTSV or CTSK or CTSS or CTSB or TPP1 or CTSW or CTSF or CTSE or CTSO

9. apo-[ACP] phosphorylation
   apo-[ACP] + 123 ATP + 246 H2O => 123 ADP + 11 alanine + 9 arginine + asparagine + 8 aspartate + 2 cysteine + 5 glutamate + 7 glutamine + 6 glycine + 123 H+ + histidine + 4 isoleucine + 20 leucine + 4 lysine + 5 methionine + 3 phenylalanine + 123 Pi + 9 proline + 8 serine + 6 threonine + 4 tyrosine + 11 valine  (cytosol)

10. mitoApo-[ACP] phosphorylation
   86 ATP + 172 H2O + mitoApo-[ACP] => 86 ADP + 3 alanine + arginine + asparagine + 13 aspartate + cysteine + 9 glutamate + 3 glutamine + 3 glycine + 100 H+ + histidine + 8 isoleucine + 10 leucine + 7 lysine + 5 methionine + 3 phenylalanine + 86 Pi + 5 proline + 3 serine + threonine + 4 tyrosine + 6 valine  (mitochondria)

11. apoC1 phosphorylation
   apoC1 + 82 ATP + 164 H2O => 82 ADP + 5 alanine + 4 arginine + asparagine + 4 aspartate + 8 glutamate + 3 glutamine + 3 glycine + 81 H+ + 4 isoleucine + 12 leucine + 9 lysine + 2 methionine + 4 phenylalanine + 82 Pi + 4 proline + 9 serine + 3 threonine + tryptophan + 7 valine  (cytosol)

12. apoC2 phosphorylation
   apoC2 + 100 ATP + 200 H2O => 100 ADP + 7 alanine + 2 arginine + asparagine + 4 aspartate + 8 glutamate + 8 glutamine + 5 glycine + 104 H+ + isoleucine + 15 leucine + 6 lysine + 3 methionine + 4 phenylalanine + 100 Pi + 5 proline + 9 serine + 10 threonine + tryptophan + 5 tyrosine + 7 valine  (cytosol)

13. apoC3 phosphorylation
   apoC3 + 98 ATP + 196 H2O => 98 ADP + 15 alanine + 4 arginine + 7 aspartate + 5 glutamate + 6 glutamine + 3 glycine + 100 H+ + histidine + 11 leucine + 6 lysine + 3 methionine + 4 phenylalanine + 98 Pi + 3 proline + 12 serine + 5 threonine + 3 tryptophan + 2 tyrosine + 9 valine  (cytosol)

14. fibrinogen phosphorylation
   2673 ATP + fibrinogen + 5346 H2O => 2673 ADP + 134 alanine + 134 arginine + 138 asparagine + 176 aspartate + 48 cysteine + 186 glutamate + 110 glutamine + 262 glycine + 2747 H+ + 62 histidine + 104 isoleucine + 166 leucine + 154 lysine + 48 methionine + 98 phenylalanine + 2673 Pi + 114 proline + 278 serine + 182 threonine + 60 tryptophan + 98 tyrosine + 122 valine  (cytosol)

15. fibrinogen phosphorylation
   2673 ATP + fibrinogen + 5346 H2O => 2673 ADP + 134 alanine + 134 arginine + 138 asparagine + 176 aspartate + 48 cysteine + 186 glutamate + 110 glutamine + 262 glycine + 2747 H+ + 62 histidine + 104 isoleucine + 166 leucine + 154 lysine + 48 methionine + 98 phenylalanine + 2673 Pi + 114 proline + 278 serine + 182 threonine + 60 tryptophan + 98 tyrosine + 122 valine  (lysosome)
   Genes: CTSA or CTSG or LGMN or CTSZ or CTSH or CTSC or CTSD or CTSL or CTSV or CTSK or CTSS or CTSB or TPP1 or CTSW or CTSF or CTSE or CTSO

16. haptoglobin phosphorylation
   405 ATP + 810 H2O + haptoglobin => 405 ADP + 30 alanine + 9 arginine + 21 asparagine + 25 aspartate + 12 cysteine + 25 glutamate + 17 glutamine + 31 glycine + 411 H+ + 13 histidine + 18 isoleucine + 31 leucine + 35 lysine + 5 methionine + 8 phenylalanine + 405 Pi + 21 proline + 18 serine + 22 threonine + 8 tryptophan + 21 tyrosine + 36 valine  (cytosol)

17. haptoglobin phosphorylation
   405 ATP + 810 H2O + haptoglobin => 405 ADP + 30 alanine + 9 arginine + 21 asparagine + 25 aspartate + 12 cysteine + 25 glutamate + 17 glutamine + 31 glycine + 411 H+ + 13 histidine + 18 isoleucine + 31 leucine + 35 lysine + 5 methionine + 8 phenylalanine + 405 Pi + 21 proline + 18 serine + 22 threonine + 8 tryptophan + 21 tyrosine + 36 valine  (lysosome)
   Genes: CTSA or CTSG or LGMN or CTSZ or CTSH or CTSC or CTSD or CTSL or CTSV or CTSK or CTSS or CTSB or TPP1 or CTSW or CTSF or CTSE or CTSO

18. plasminogen phosphorylation
   809 ATP + 1618 H2O + plasminogen => 809 ADP + 37 alanine + 42 arginine + 40 asparagine + 36 aspartate + 48 cysteine + 56 glutamate + 31 glutamine + 62 glycine + 810 H+ + 24 histidine + 22 isoleucine + 48 leucine + 49 lysine + 11 methionine + 21 phenylalanine + 809 Pi + 69 proline + 56 serine + 61 threonine + 19 tryptophan + 30 tyrosine + 48 valine  (cytosol)

19. plasminogen phosphorylation
   809 ATP + 1618 H2O + plasminogen => 809 ADP + 37 alanine + 42 arginine + 40 asparagine + 36 aspartate + 48 cysteine + 56 glutamate + 31 glutamine + 62 glycine + 810 H+ + 24 histidine + 22 isoleucine + 48 leucine + 49 lysine + 11 methionine + 21 phenylalanine + 809 Pi + 69 proline + 56 serine + 61 threonine + 19 tryptophan + 30 tyrosine + 48 valine  (lysosome)
   Genes: CTSA or CTSG or LGMN or CTSZ or CTSH or CTSC or CTSD or CTSL or CTSV or CTSK or CTSS or CTSB or TPP1 or CTSW or CTSF or CTSE or CTSO

20. prothrombin phosphorylation
   621 ATP + 1242 H2O + prothrombin => 621 ADP + 42 alanine + 44 arginine + 25 asparagine + 35 aspartate + 26 cysteine + 51 glutamate + 26 glutamine + 49 glycine + 634 H+ + 13 histidine + 22 isoleucine + 51 leucine + 29 lysine + 9 methionine + 21 phenylalanine + 621 Pi + 33 proline + 38 serine + 36 threonine + 14 tryptophan + 21 tyrosine + 37 valine  (cytosol)

21. prothrombin phosphorylation
   621 ATP + 1242 H2O + prothrombin => 621 ADP + 42 alanine + 44 arginine + 25 asparagine + 35 aspartate + 26 cysteine + 51 glutamate + 26 glutamine + 49 glycine + 634 H+ + 13 histidine + 22 isoleucine + 51 leucine + 29 lysine + 9 methionine + 21 phenylalanine + 621 Pi + 33 proline + 38 serine + 36 threonine + 14 tryptophan + 21 tyrosine + 37 valine  (lysosome)
   Genes: CTSA or CTSG or LGMN or CTSZ or CTSH or CTSC or CTSD or CTSL or CTSV or CTSK or CTSS or CTSB or TPP1 or CTSW or CTSF or CTSE or CTSO

22. [apotransferin] phosphorylation
   MAM00186c + 697 ATP + 1394 H2O => 697 ADP + 61 alanine + 27 arginine + 34 asparagine + 45 aspartate + 40 cysteine + 42 glutamate + 17 glutamine + 52 glycine + 699 H+ + 19 histidine + 15 isoleucine + 65 leucine + 58 lysine + 10 methionine + 28 phenylalanine + 697 Pi + 32 proline + 41 serine + 30 threonine + 8 tryptophan + 26 tyrosine + 48 valine  (cytosol)

23. [apotransferin] phosphorylation
   MAM00186l + 697 ATP + 1394 H2O => 697 ADP + 61 alanine + 27 arginine + 34 asparagine + 45 aspartate + 40 cysteine + 42 glutamate + 17 glutamine + 52 glycine + 699 H+ + 19 histidine + 15 isoleucine + 65 leucine + 58 lysine + 10 methionine + 28 phenylalanine + 697 Pi + 32 proline + 41 serine + 30 threonine + 8 tryptophan + 26 tyrosine + 48 valine  (lysosome)
   Genes: CTSA or CTSG or LGMN or CTSZ or CTSH or CTSC or CTSD or CTSL or CTSV or CTSK or CTSS or CTSB or TPP1 or CTSW or CTSF or CTSE or CTSO

24. apoE phosphorylation
   apoE + 316 ATP + 632 H2O => 316 ADP + 39 alanine + 34 arginine + asparagine + 11 aspartate + 2 cysteine + 40 glutamate + 32 glutamine + 18 glycine + 320 H+ + 2 histidine + 2 isoleucine + 41 leucine + 13 lysine + 8 methionine + 4 phenylalanine + 316 Pi + 8 proline + 14 serine + 12 threonine + 8 tryptophan + 4 tyrosine + 24 valine  (cytosol)

25. apoE phosphorylation
   apoE + 316 ATP + 632 H2O => 316 ADP + 39 alanine + 34 arginine + asparagine + 11 aspartate + 2 cysteine + 40 glutamate + 32 glutamine + 18 glycine + 320 H+ + 2 histidine + 2 isoleucine + 41 leucine + 13 lysine + 8 methionine + 4 phenylalanine + 316 Pi + 8 proline + 14 serine + 12 threonine + 8 tryptophan + 4 tyrosine + 24 valine  (lysosome)
   Genes: CTSA or CTSG or LGMN or CTSZ or CTSH or CTSC or CTSD or CTSL or CTSV or CTSK or CTSS or CTSB or TPP1 or CTSW or CTSF or CTSE or CTSO

26. apoA1 phosphorylation
   apoA1 + 266 ATP + 532 H2O => 266 ADP + 23 alanine + 17 arginine + 5 asparagine + 16 aspartate + 30 glutamate + 19 glutamine + 11 glycine + 273 H+ + 6 histidine + 41 leucine + 22 lysine + 4 methionine + 8 phenylalanine + 266 Pi + 10 proline + 16 serine + 12 threonine + 5 tryptophan + 7 tyrosine + 15 valine  (cytosol)

27. apoA1 phosphorylation
   apoA1 + 266 ATP + 532 H2O => 266 ADP + 23 alanine + 17 arginine + 5 asparagine + 16 aspartate + 30 glutamate + 19 glutamine + 11 glycine + 273 H+ + 6 histidine + 41 leucine + 22 lysine + 4 methionine + 8 phenylalanine + 266 Pi + 10 proline + 16 serine + 12 threonine + 5 tryptophan + 7 tyrosine + 15 valine  (lysosome)
   Genes: CTSA or CTSG or LGMN or CTSZ or CTSH or CTSC or CTSD or CTSL or CTSV or CTSK or CTSS or CTSB or TPP1 or CTSW or CTSF or CTSE or CTSO

28. STAR phosphorylation
   284 ATP + 568 H2O + STAR => 284 ADP + 21 alanine + 20 arginine + 11 asparagine + 10 aspartate + 5 cysteine + 22 glutamate + 17 glutamine + 21 glycine + 277 H+ + 6 histidine + 10 isoleucine + 31 leucine + 19 lysine + 12 methionine + 6 phenylalanine + 284 Pi + 12 proline + 20 serine + 12 threonine + 5 tryptophan + 4 tyrosine + 21 valine  (lysosome)
   Genes: CTSA or CTSG or LGMN or CTSZ or CTSH or CTSC or CTSD or CTSL or CTSV or CTSK or CTSS or CTSB or TPP1 or CTSW or CTSF or CTSE or CTSO

29. GM2A phosphorylation
   192 ATP + GM2A + 384 H2O => 192 ADP + 10 alanine + 4 arginine + 3 asparagine + 9 aspartate + 8 cysteine + 11 glutamate + 4 glutamine + 13 glycine + 197 H+ + 3 histidine + 12 isoleucine + 28 leucine + 11 lysine + 4 methionine + 5 phenylalanine + 192 Pi + 19 proline + 20 serine + 10 threonine + 3 tryptophan + 4 tyrosine + 12 valine  (lysosome)
   Genes: CTSA or CTSG or LGMN or CTSZ or CTSH or CTSC or CTSD or CTSL or CTSV or CTSK or CTSS or CTSB or TPP1 or CTSW or CTSF or CTSE or CTSO

30. apocytochrome-C phosphorylation
   apocytochrome-C + 324 ATP + 648 H2O => 324 ADP + 38 alanine + 23 arginine + 5 asparagine + 14 aspartate + 6 cysteine + 15 glutamate + 7 glutamine + 28 glycine + 316 H+ + 10 histidine + 6 isoleucine + 37 leucine + 14 lysine + 14 methionine + 10 phenylalanine + 324 Pi + 26 proline + 25 serine + 10 threonine + 3 tryptophan + 14 tyrosine + 20 valine  (lysosome)
   Genes: CTSA or CTSG or LGMN or CTSZ or CTSH or CTSC or CTSD or CTSL or CTSV or CTSK or CTSS or CTSB or TPP1 or CTSW or CTSF or CTSE or CTSO

31. very-long-chain (3R)-3-hydroxyacyl-CoA dehydratase (glycogenin), EC 4.2.1.134
   349 ATP + glycogenin + 698 H2O => 349 ADP + 22 alanine + 12 arginine + 12 asparagine + 26 aspartate + 6 cysteine + 15 glutamate + 14 glutamine + 18 glycine + 360 H+ + 9 histidine + 12 isoleucine + 39 leucine + 18 lysine + 8 methionine + 20 phenylalanine + 349 Pi + 15 proline + 31 serine + 25 threonine + 7 tryptophan + 13 tyrosine + 28 valine  (cytosol)
   Evidence: PMID 10395894, 10721716, 15489334, 8602861, 8661012

32. apoB48 phosphorylation
   apoB48 + 4562 ATP + 9124 H2O => 4562 ADP + 276 alanine + 150 arginine + 245 asparagine + 234 aspartate + 24 cysteine + 297 glutamate + 231 glutamine + 207 glycine + 4587 H+ + 114 histidine + 287 isoleucine + 536 leucine + 356 lysine + 79 methionine + 224 phenylalanine + 4562 Pi + 171 proline + 393 serine + 299 threonine + 37 tryptophan + 153 tyrosine + 250 valine  (lysosome)
   Genes: CTSA or CTSG or LGMN or CTSZ or CTSH or CTSC or CTSD or CTSL or CTSV or CTSK or CTSS or CTSB or TPP1 or CTSW or CTSF or CTSE or CTSO

33. LPL phosphorylation
   474 ATP + 948 H2O + LPL => 474 ADP + 34 alanine + 22 arginine + 20 asparagine + 22 aspartate + 10 cysteine + 31 glutamate + 13 glutamine + 32 glycine + 470 H+ + 16 histidine + 25 isoleucine + 38 leucine + 35 lysine + 7 methionine + 21 phenylalanine + 474 Pi + 20 proline + 43 serine + 25 threonine + 9 tryptophan + 17 tyrosine + 35 valine  (lysosome)

34. thioredoxin phosphorylation
   104 ATP + 208 H2O + thioredoxin => 104 ADP + 8 alanine + 3 asparagine + 7 aspartate + 5 cysteine + 10 glutamate + 5 glutamine + 5 glycine + 109 H+ + histidine + 4 isoleucine + 6 leucine + 12 lysine + 3 methionine + 9 phenylalanine + 104 Pi + 3 proline + 7 serine + 4 threonine + tryptophan + tyrosine + 11 valine  (cytosol)

35. mitothioredoxin phosphorylation
   165 ATP + 330 H2O + mitothioredoxin => 165 ADP + 11 alanine + 9 arginine + 4 asparagine + 12 aspartate + 3 cysteine + 6 glutamate + 10 glutamine + 10 glycine + 163 H+ + 3 histidine + 9 isoleucine + 15 leucine + 11 lysine + 4 methionine + 6 phenylalanine + 165 Pi + 12 proline + 8 serine + 12 threonine + 2 tryptophan + 2 tyrosine + 17 valine  (cytosol)

Subsystem: Protein degradation